A KEGG organism pathway
Organism: Stenotrophomonas sp. P2112 (Prokaryotes > Bacteria > other Gammaproteobacteria > Stenotrophomonas)
Derived from the reference map by orthology, which does not show that the pathway is active here.
Only part of this genome's gene assignments is listed here.

[Reaction sequence 1]
Step 1: D-Glucose 1-phosphate => dTDP-glucose. dTTP + D-Glucose 1-phosphate <=> Diphosphate + dTDP-glucose (R02328, EC 2.7.7.24). Catalysed by glucose-1-phosphate thymidylyltransferase: rfbA (ACEPA4_02755).
Step 2: dTDP-glucose => dTDP-4-oxo-6-deoxy-D-glucose. dTDP-glucose <=> dTDP-4-oxo-6-deoxy-D-glucose + H2O (R06513, EC 4.2.1.46). Catalysed by dTDP-glucose 4,6-dehydratase: rfbB (ACEPA4_02750).
Step 3: dTDP-4-oxo-6-deoxy-D-glucose <=> dTDP-4-dehydro-beta-L-rhamnose (R06514, EC 5.1.3.13). Catalysed by dTDP-4-dehydrorhamnose 3,5-epimerase: rfbC (ACEPA4_02760).
Step 4: dTDP-4-dehydro-beta-L-rhamnose => dTDP-L-rhamnose. dTDP-L-rhamnose + NADP+ <=> dTDP-4-dehydro-beta-L-rhamnose + NADPH + H+ (R02777, EC 1.1.1.133). Catalysed by dTDP-4-dehydrorhamnose reductase: rfbD (ACEPA4_02765).

[Further reactions]
  D-Glucose 1-phosphate <=> D-Glucose 6-phosphate (R08639, EC 5.4.2.2). Catalysed by phosphomannomutase / phosphoglucomutase: ACEPA4_01610.

The pathway described above: Streptomycin biosynthesis - Stenotrophomonas sp. P2112
KEGG pathway stez00521
Class: Metabolism > Biosynthesis of other secondary metabolites

[Modules complete in this genome]
  dTDP-L-Rha biosynthesis, Glc-1P => dTDP-L-Rha (M00793)
